1196172.3 (emmamglass/PATHGENN): Sulfur metabolism
Organism: Listeria monocytogenes serotype 4b str. 02-1289
3 reactions and 6 genes.
The model file names no subsystems; reactions are grouped by the subsystem or pathway that their identifiers have in BiGG, VMH, KEGG or MetaCyc, so a group may be only a fragment of its pathway.
Identifiers like pam:PANA_1376 are KEGG genes, often of other species, which seem to stand in for this genome's matching genes.

1. alkanesulfonate, reduced-FMN:oxygen oxidoreductase, EC 1.14.14.5
   Alkanesulfonate + FMNH2 + O2 ⇌ H2O + FMN + Sulfite + RCHO  (cytosol)
   Genes: pam:PANA_1376 or bbt:BBta_4737 or lmf:LMOf2365_2321

2. thiosulfate:cyanide sulfurtranserase, EC 2.8.1.1
   HCN + H2S2O3 ⇌ Thiocyanate + H+ + Sulfite  (cytosol)
   Genes: ksd:KS2013_81

3. 3'-Phospho-5'-Adenylyl Sulfate 3'-Phosphohydrolase, EC 3.1.3.7
   H2O + 3-phosphoadenylylsulfate → Phosphate + APS  (cytosol)
   Genes: lmf:LMOf2365_1597 or mrb:Mrub_0480